One subsystem of GCM_P1_P5 (itsamit/GCM), a genome-scale metabolic model of an organism or community that the file does not name: 8 reactions and 7 genes.
The model file names no subsystems; reactions are grouped by the subsystem or pathway that their identifiers have in BiGG, VMH, KEGG or MetaCyc, so a group may be only a fragment of its pathway.

1. glutamate racemase, EC 5.1.1.3
   L-Glutamate <=> D-Glutamate  (c0bsp)
   Genes: fig|6666666.1000596.peg.2394 or fig|6666666.1000596.peg.4803

2. D glutamate hydro lyase cyclizing 5 oxo D proline forming, EC 4.2.1.48
   D-Glutamate <=> 5-Oxo-D-proline + H2O  (c0bsp)
   Genes: fig|6666666.1000596.peg.2335

3. UDP-N-acetylmuramoyl-L-alanine:D-glutamate ligase(ADP-forming), EC 6.3.2.9
   UDP-N-acetylmuramoyl-L-alanine + ATP + D-Glutamate => Phosphate + H+ + ADP + UDP-N-acetylmuramoyl-L-alanyl-D-glutamate  (c0bsp)
   Genes: unknown gene

4. UDP-N-acetylmuramate:L-alanine ligase (ADP-forming), EC 6.3.2.8
   ATP + L-Alanine + UDP-MurNAc => Phosphate + ADP + H+ + UDP-N-acetylmuramoyl-L-alanine  (c0bsp)
   Genes: unknown gene

5. glutamate racemase, EC 5.1.1.3
   L-Glutamate <=> D-Glutamate  (c0ml)
   Genes: fig|6666666.1000594.peg.35 or fig|6666666.1000594.peg.2455 or fig|6666666.1000594.peg.144

6. D glutamate hydro lyase cyclizing 5 oxo D proline forming, EC 4.2.1.48
   D-Glutamate <=> 5-Oxo-D-proline + H2O  (c0ml)
   Genes: fig|6666666.1000594.peg.757

7. UDP-N-acetylmuramoyl-L-alanine:D-glutamate ligase(ADP-forming), EC 6.3.2.9
   ATP + D-Glutamate + UDP-N-acetylmuramoyl-L-alanine => Phosphate + UDP-N-acetylmuramoyl-L-alanyl-D-glutamate + ADP + H+  (c0ml)
   Genes: unknown gene

8. UDP-N-acetylmuramate:L-alanine ligase (ADP-forming), EC 6.3.2.8
   L-Alanine + UDP-MurNAc + ATP => UDP-N-acetylmuramoyl-L-alanine + H+ + ADP + Phosphate  (c0ml)
   Genes: unknown gene

Genes: fig|6666666.1000596.peg.2335, fig|6666666.1000596.peg.2394, fig|6666666.1000596.peg.4803, fig|6666666.1000594.peg.757, fig|6666666.1000594.peg.35, fig|6666666.1000594.peg.2455, fig|6666666.1000594.peg.144

Subsystem: D-Glutamine and D-glutamate metabolism